Biotin metabolism in Pseudoxanthomonas spadix (strain BD-a59)
Subsystem of Path2Models BMID000000141005, a genome-scale metabolic model of Pseudoxanthomonas spadix (strain BD-a59). It holds 12 reactions and 11 genes.
The model assigns no subsystems; reactions are grouped by the KEGG pathway of their KEGG reaction, so a group may be only a fragment of its pathway. Arrows are two-way because the pipeline did not curate directions.

1. Biotinyl-5'-AMP:apo-[carboxylase] ligase (AMP-forming) (MNXR48741_i), EC 6.3.4.10, 6.3.4.11, 6.3.4.15, 6.3.4.9
   H(+) + AMP + Holo-[carboxylase] <=> biotinyl-5'-AMP + Apo-[carboxylase]  (intracellular)
   Genes: DSC_15755

2. biotin:CoA ligase (AMP-forming) (MNXR934_i), EC 6.2.1.11, 6.3.4.10, 6.3.4.11, 6.3.4.15, 6.3.4.9
   H(+) + ATP + biotin <=> diphosphate(3-) + biotinyl-5'-AMP  (intracellular)
   Genes: DSC_15755

3. 6-Carboxyhyxanoate:CoA ligase (AMP-forming) (MNXR1141_i), EC 6.2.1.14
   diphosphate(3-) + AMP + pimeloyl-CoA(5-) <=> CoA + pimelate(2-) + ATP  (intracellular)
   Genes: MetaCyc_GH5V_20_MONOMER

4. 3-hydroxyglutaryl-[acp]-methyl-ester:NADP+ oxidoreductase (MNXR61368_i), EC 1.1.1.100
   H(+) + NADPH + 3-Ketoglutaryl-[acp] methyl ester <=> NADP(+) + 3-Hydroxyglutaryl-[acp] methyl ester  (intracellular)
   Genes: DSC_00400 or DSC_08485 or DSC_11640 or DSC_13950

5. 3-hydroxyglutaryl-[acp]-methyl-ester hydro-lyase (MNXR61369_i), EC 4.2.1.59
   H2O + Enoylglutaryl-[acp] methyl ester <=> 3-Hydroxyglutaryl-[acp] methyl ester  (intracellular)
   Genes: DSC_10760

6. 3-hydroxypimeloyl-[acp]-methyl-ester:NADP+ oxidoreductase (MNXR61372_i), EC 1.1.1.100
   H(+) + NADPH + 3-Ketopimeloyl-[acp] methyl ester <=> NADP(+) + 3-Hydroxypimeloyl-[acp] methyl ester  (intracellular)
   Genes: DSC_00400 or DSC_08485 or DSC_11640 or DSC_13950

7. 3-hydroxypimeloyl-[acp]-methyl-ester hydro-lyase (MNXR61373_i), EC 4.2.1.59
   H2O + Enoylpimeloyl-[acp] methyl ester <=> 3-Hydroxypimeloyl-[acp] methyl ester  (intracellular)
   Genes: DSC_10760

8. 6-Carboxyhexanoyl-CoA:L-alanine C-carboxyhexanoyltransferase (decarboxylating) (MNXR733_i), EC 2.3.1.47
   H(+) + L-alanine zwitterion + pimeloyl-CoA(5-) <=> 8-amino-7-oxononanoic acid zwitterion + CoA + CO(2)  (intracellular)
   Genes: DSC_01085 or MetaCyc_GH5V_20_MONOMER

9. RXN-11484.c (MNXR61376_i), EC 2.3.1.47
   8-amino-7-oxononanoic acid zwitterion + CO(2) + holo-[acyl-carrier protein] <=> Pimelyl-[acyl-carrier protein] + L-alanine zwitterion  (intracellular)
   Genes: DSC_01085

10. glutaryl-[acp]-methyl-ester:malonyl-[acyl-carrier protein] C-acyltransferase (decarboxylating) (MNXR61371_i), EC 2.3.1.179, 2.3.1.41
   CO(2) + holo-[acyl-carrier protein] + 3-Ketopimeloyl-[acp] methyl ester <=> carboxyacetyl-[acyl-carrier protein] + Glutaryl-[acp] methyl ester  (intracellular)
   Genes: DSC_00380 or DSC_11630

11. S-adenosyl-L-methionine:malonyl-CoA O-methyltransferase (MNXR61181_i), EC 2.1.1.197
   H(+) + S-adenosyl-L-homocysteine + Malonyl-[acp] methyl ester <=> S-adenosyl-L-methionine + carboxyacetyl-[acyl-carrier protein]  (intracellular)
   Genes: DSC_01080

12. malonyl-[acyl-carrier protein]-methyl-ester:malonyl-[acyl-carrier protein] C-acyltransferase (MNXR61367_i), EC 2.3.1.179, 2.3.1.41
   CO(2) + holo-[acyl-carrier protein] + 3-Ketoglutaryl-[acp] methyl ester <=> carboxyacetyl-[acyl-carrier protein] + Malonyl-[acp] methyl ester  (intracellular)
   Genes: DSC_00380 or DSC_11630